PS_utrecht_gapfilled_RCH2-TRHL (NJPBioInfoProjects/bf768_final_project_psimiae_database): Porphyrin and chlorophyll metabolism
Organism: an organism or community that the file does not name
17 reactions and 4 genes.
The model file names no subsystems; reactions are grouped by the subsystem or pathway that their identifiers have in BiGG, VMH, KEGG or MetaCyc, so a group may be only a fragment of its pathway.

1. adenosylcobyric acid synthase (glutamine-hydrolysing) (rxn03540_c0), EC 6.3.5.10
   4 H2O + 4 ATP + 4 L-Glutamine + Adenosyl cobyrinate diamide → 4 ADP + 4 Phosphate + 4 L-Glutamate + 4 H+ + Adenosylcobyric acid  (cytosol)
   Genes: PS417_20040

2. cobyrinate:L-glutamine amido-ligase (ADP-forming) (rxn06979_c0), EC 6.3.5.11
   2 H2O + 2 ATP + 2 L-Glutamine + Cobyrinate → 2 ADP + 2 Phosphate + 2 L-Glutamate + 2 H+ + Cob(II)yrinate diamide  (cytosol)
   Genes: PS417_19700 and PS417_20060

3. 5-aminolevulinate hydro-lyase (adding 5-aminolevulinate and cyclizing; porphobilinogen-forming) (rxn00029_c0), EC 4.2.1.24
   2 5-Aminolevulinate → 2 H2O + H+ + Porphobilinogen  (cytosol)

4. porphobilinogen:(4-[2-carboxyethyl]-3-[carboxymethyl]pyrrol-2-yl)methyltransferase (hydrolysing) (rxn00060_c0), EC 2.5.1.61, 4.3.1.8
   4 Porphobilinogen + H2O → 4 NH3 + Hydroxymethylbilane  (cytosol)

5. Hydroxymethylbilane hydro-lyase(cyclizing) (rxn02264_c0), EC 4.2.1.75
   Hydroxymethylbilane → H2O + UroporphyrinogenIII  (cytosol)

6. S-Adenosyl-L-methionine:uroporphyrin-III C-methyltransferase (rxn02287_c0), EC 2.1.1.107
   UroporphyrinogenIII + 2 S-Adenosyl-L-methionine → H+ + 2 S-Adenosyl-homocysteine + Precorrin 2  (cytosol)

7. sirohydrochlorin dehydrogenase (rxn13395_c0)
   Precorrin 2 + NADP → Sirohydrochlorin + 2 H+ + NADPH  (cytosol)

8. S-Adenosyl-L-methionine:uroporphyrin-III C-methyltransferase (rxn02056_c0), EC 4.99.1.4
   Sirohydrochlorin + Fe2+ → Siroheme + 2 H+  (cytosol)

9. Uroporphyrinogen-III carboxy-lyase (rxn02288_c0), EC 4.1.1.37
   4 H+ + UroporphyrinogenIII → CoproporphyrinogenIII + 4 CO2  (cytosol)

10. Coproporphyrinogen:oxygen oxidoreductase(decarboxylating) (rxn02303_c0), EC 1.3.3.3
   O2 + 2 H+ + CoproporphyrinogenIII → ProtoporphyrinogenIX + 2 CO2 + 2 H2O  (cytosol)

11. protoheme ferro-lyase (protoporphyrin-forming) (rxn00224_c0), EC 4.99.1.1
   Protoporphyrin + Fe2+ → 2 H+ + Heme  (cytosol)

12. ATP:cobinamide Cobeta-adenosyltransferase (rxn05029_c0), EC 2.5.1.17
   H+ + ATP + Cobinamide → Adenosyl cobinamide + Triphosphate  (cytosol)

13. Adenosyl cobinamide kinase (rxn03536_c0), EC 2.7.1.156
   Adenosyl cobinamide + ATP → H+ + Adenosyl cobinamide phosphate + ADP  (cytosol)

14. Adenosyl cobinamide phosphate guanyltransferase (rxn03537_c0), EC 2.7.7.62
   GTP + Adenosyl cobinamide phosphate → H+ + Adenosylcobinamide-GDP + PPi  (cytosol)

15. Adenosylcobalamin 5'-phosphate synthase (rxn03538_c0), EC 2.7.8.26
   alpha-Ribazole + Adenosylcobinamide-GDP ⇌ H+ + GMP + Calomide  (cytosol)
   Genes: PS417_20020 or PS417_20020

16. Nicotinate-nucleotide:dimethylbenzimidazole phospho-D-ribosyltransferase (rxn02897_c0), EC 2.4.2.21
   Nicotinate ribonucleotide + Dimethylbenzimidazole → alpha-Ribazole 5'-phosphate + H+ + Niacin  (cytosol)

17. alpha-ribazole 5-phosphate phosphatase (rxn03150_c0), EC 3.1.3.73
   alpha-Ribazole 5'-phosphate + H2O → alpha-Ribazole + Phosphate  (cytosol)